One subsystem of AGORA2 Staphylococcus aureus M1244, a genome-scale metabolic model of Staphylococcus aureus M1244, version 2.01: 23 reactions and 14 genes.

reaction | equation | compartment | EC | gene rule | PMID
Carbamoyl-Phosphate Synthase (Glutamine-Hydrolysing) | 2 ATP + L-glutamine + H2O + Bicarbonate => 2 ADP + Carbamoyl phosphate + L-glutamate + 2 H+ + phosphate | cytosol | 6.3.5.5 | 1169270.3.1175_4.peg or 1169270.3.1176_1.peg | -
aspartate carbamoyltransferase | L-aspartate + Carbamoyl phosphate => N-Carbamoyl-L-aspartate + H+ + phosphate | cytosol | 2.1.3.2 | 1169270.3.1173_5.peg | -
Dihydroorotase | (S)-dihydroorotate + H2O <=> N-Carbamoyl-L-aspartate + H+ | cytosol | 3.5.2.3 | 1169270.3.1174_6.peg | -
CTP Synthase (Glutamine) | ATP + L-glutamine + H2O + UTP => ADP + CTP + L-glutamate + 2 H+ + phosphate | cytosol | 6.3.4.2 | 1169270.3.2133_19.peg | -
dihydoorotic acid dehydrogenase (quinone8) | (S)-dihydroorotate + Ubiquinone-8 => Orotate + Ubiquinol-8 | cytosol | 1.3.5.2 | 1169270.3.2590_12.peg | -
Orotidine-5-phosphate pyrophosphate phosphoribosyltransferase | Orotate + 5-Phospho-alpha-D-ribose 1-diphosphate => Orotidine 5-phosphate + Diphosphate | cytosol | 2.4.2.10 | 1169270.3.1178_13.peg | -
Orotidine-5-Phosphate Decarboxylase | H+ + Orotidine 5-phosphate => CO2 + UMP | cytosol | 4.1.1.23 | 1169270.3.1177_14.peg | -
dihydroorotic acid (menaquinone-8) | (S)-dihydroorotate + Menaquinone 8 => Menaquinol 8 + Orotate | cytosol | 1.3.5.2 | 1169270.3.2590_12.peg | -
Uridine Kinase (ATP:Uridine) | ATP + Uridine => ADP + H+ + UMP | cytosol | 2.7.1.213, 2.7.1.48 | WWE_RS16810 | -
cytidine kinase (dCTP:Cytidine) | Cytidine + dCTP => CMP + dCDP + H+ | cytosol | 2.7.1.48 | WWE_RS16810 | -
cytidine kinase (dUTP:Cytidine) | Cytidine + dUTP => CMP + dUDP + H+ | cytosol | 2.7.1.48 | WWE_RS16810 | -
cytidine kinase (dATP:Cytidine) | Cytidine + dATP => CMP + dADP + H+ | cytosol | 2.7.1.48 | WWE_RS16810 | -
cytidine kinase (dGTP:Cytidine) | Cytidine + dGTP => CMP + dGDP + H+ | cytosol | 2.7.1.48 | WWE_RS16810 | -
cytidine kinase (dTTP:Cytidine) | Cytidine + dTTP => CMP + dTDP + H+ | cytosol | 2.7.1.48 | WWE_RS16810 | -
uridine kinase (GTP:Uridine) | GTP + Uridine => GDP + H+ + UMP | cytosol | 2.7.1.48 | WWE_RS16810 | -
uridine kinase (ITP:Uridine) | ITP(3-) + Uridine => H+ + IDP(3-) + UMP | cytosol | 2.7.1.48 | WWE_RS16810 | -
uridine kinase (UTP:Uridine) | Uridine + UTP => H+ + UDP + UMP | cytosol | 2.7.1.48 | WWE_RS16810 | -
uridine kinase (dCTP:Uridine) | dCTP + Uridine => dCDP + H+ + UMP | cytosol | 2.7.1.48 | WWE_RS16810 | -
uridine kinase (dUTP:Uridine) | dUTP + Uridine => dUDP + H+ + UMP | cytosol | 2.7.1.48 | WWE_RS16810 | -
uridine kinase (dATP:Uridine) | dATP + Uridine => dADP + H+ + UMP | cytosol | 2.7.1.48 | WWE_RS16810 | -
uridine kinase (dGTP:Uridine) | dGTP + Uridine => dGDP + H+ + UMP | cytosol | 2.7.1.48 | WWE_RS16810 | -
uridine kinase (dTTP:Uridine) | dTTP + Uridine => dTDP + H+ + UMP | cytosol | 2.7.1.48 | WWE_RS16810 | -
yUMP synthetase | alpha-D-Ribose 5-phosphate + uracil <=> H2O + Pseudouridine 5-phosphate | cytosol | 4.2.1.70 | (WWE_RS07235 and WWE_RS15145) or unknown genes and WWE_RS17455 and WWE_RS16230 and WWE_RS14515 and unknown gene) | -

Subsystem: Pyrimidine synthesis